L-glutamate degradation XI (reductive Stickland reaction) in an organism or community that the file does not name
Subsystem of GCA_001077535.2 (dienerlab/2026_strain_course), a genome-scale metabolic model of an organism or community that the file does not name. It holds 21 reactions and 16 genes.

1. L-Glutamate:NAD+ oxidoreductase (deaminating) (rxn00182_c0), EC 1.4.1.2
   H2O + NAD + L-Glutamate ⇌ H+ + NH3 + NADH + 2-Oxoglutarate  (cytosol)
   Genes: CP011968_1_192
   KEGG R00243; MetaNetX MNXR100085

2. (S)-alpha-hydroxyglutarate dehydrogenase (rxn10432_c0), EC 1.1.1.399
   NAD + (S)-2-Hydroxyglutarate ⇌ H+ + NADH + 2-Oxoglutarate  (cytosol)
   Genes: CP011968_1_474
   MetaNetX MNXR95630

3. rxn11732 (rxn11732_c0), EC 1.1.1.399
   NAD + 2-Hydroxyglutarate ⇌ H+ + NADH + 2-Oxoglutarate  (cytosol)
   Genes: CP011968_1_474
   KEGG R08198; MetaNetX MNXR111769

4. KETOGLUTREDUCT-RXN (rxn15726_c0), EC 1.1.1.399
   NAD + (R)-2-Hydroxyglutarate ⇌ H+ + NADH + 2-Oxoglutarate  (cytosol)
   Genes: CP011968_1_474

5. lactoyl-CoA:propanoate CoA-transferase (rxn01056_c0), EC 2.8.3.1, 2.8.3.8
   Propionate + Lactoyl-CoA ⇌ H+ + L-Lactate + Propionyl-CoA  (cytosol)
   Genes: CP011968_1_2637 and CP011968_1_2638
   KEGG R01449; MetaNetX MNXR106999

6. Acetyl-CoA:propanoate CoA-transferase (rxn00677_c0), EC 2.8.3.1, 2.8.3.8
   Acetyl-CoA + Propionate ⇌ Acetate + Propionyl-CoA  (cytosol)
   Genes: CP011968_1_2637 and CP011968_1_2638
   KEGG R00928; MetaNetX MNXR106755

7. Butanoyl-CoA:acetate CoA-transferase (rxn00875_c0), EC 2.8.3.1, 2.8.3.8
   Acetate + Butyryl-CoA ⇌ Acetyl-CoA + Butyrate  (cytosol)
   Genes: CP011968_1_2637 and CP011968_1_2638
   KEGG R01179; MetaNetX MNXR106854

8. Acetoacetyl-CoA:acetate CoA-transferase (rxn00990_c0), EC 2.8.3.1, 2.8.3.8
   Acetate + Acetoacetyl-CoA ⇌ Acetyl-CoA + Acetoacetate  (cytosol)
   Genes: CP011968_1_2637 and CP011968_1_2638
   KEGG R01359; MetaNetX MNXR95193

9. (E)-Glutaconate CoA-transferase (rxn02740_c0), EC 2.8.3.12
   H+ + Acetyl-CoA + Glutaconic acid ⇌ Acetate + Glutaconyl-1-CoA  (cytosol)
   KEGG R03884; MetaNetX MNXR108502

10. (E)-Glutaconate CoA-transferase (rxn02810_c0), EC 2.8.3.12
   H+ + Acetyl-CoA + 2-Hydroxyglutarate ⇌ Acetate + 2-Hydroxyglutaryl-CoA  (cytosol)
   KEGG R04000; MetaNetX MNXR108580

11. rxn03798 (rxn03798_c0), EC 2.8.3.1, 2.8.3.8
   Acetate + Lactoyl-CoA ⇌ H+ + L-Lactate + Acetyl-CoA  (cytosol)
   Genes: CP011968_1_2637 and CP011968_1_2638
   KEGG R05508; MetaNetX MNXR109644

12. rxn03799 (rxn03799_c0), EC 2.8.3.12
   H+ + Acetyl-CoA + Acrylate ⇌ Acetate + Acrylyl-CoA  (cytosol)
   KEGG R05509; MetaNetX MNXR109645

13. Acyl-CoA:acetate CoA-transferase (rxn05833_c0), EC 2.8.3.1, 2.8.3.8
   Acetate + Acyl-CoA → H+ + Acetyl-CoA + Alkanate  (cytosol)
   Genes: CP011968_1_2637 and CP011968_1_2638
   KEGG R00393; MetaNetX MNXR106511

14. 3-hydroxy-5-oxohexanoyl-CoA:acetate CoA-transferase (rxn07623_c0), EC 2.8.3.1, 2.8.3.8
   H+ + Acetyl-CoA + 3-Hydroxy-5-oxohexanoate ⇌ Acetate + 3-Hydroxy-5-oxohexanoyl-CoA  (cytosol)
   Genes: CP011968_1_2637 and CP011968_1_2638
   KEGG R07832; MetaNetX MNXR111417

15. Acetyl-CoA:hexanoate-CoA transferase (rxn08733_c0), EC 2.8.3.1, 2.8.3.8
   Acetyl-CoA + Hexanoate ⇌ Acetate + Hexanoyl-CoA  (cytosol)
   Genes: CP011968_1_2637 and CP011968_1_2638

16. (E)-Glutaconate CoA-transferase (rxn15438_c0), EC 2.8.3.12
   H+ + Acetyl-CoA + (R)-2-Hydroxyglutarate ⇌ Acetate + 2-Hydroxyglutaryl-CoA  (cytosol)

17. (E)-Glutaconate CoA-transferase (rxn15439_c0), EC 2.8.3.12
   H+ + Acetyl-CoA + (S)-2-Hydroxyglutarate ⇌ Acetate + 2-Hydroxyglutaryl-CoA  (cytosol)

18. rxn02768 (rxn02768_c0), EC 4.2.1.167
   H2O + Glutaconyl-1-CoA ⇌ 2-Hydroxyglutaryl-CoA  (cytosol)
   Genes: CP011968_1_477 and CP011968_1_478
   KEGG R03937; MetaNetX MNXR108540

19. Glutaconyl-1-CoA carboxy-lyase (rxn02169_c0), EC 1.3.8.6
   Glutaconyl-1-CoA → CO2 + Crotonyl-CoA  (cytosol)
   Genes: CP011968_1_1023 or CP011968_1_479 or CP011968_1_851
   KEGG R03028; MetaNetX MNXR107899

20. Butyryl-CoA dehydrogenase (Etf complex) (rxn90001_c0), EC 1.3.1.109
   2 NADH + Crotonyl-CoA + 2 Oxidizedferredoxin → 2 NAD + Butyryl-CoA + 2 Reducedferredoxin  (cytosol)
   Genes: CP011968_1_1024 or CP011968_1_1025 or CP011968_1_1118 or CP011968_1_480 or CP011968_1_481 or CP011968_1_852 or CP011968_1_853

21. phenazine-1-carboxylic acid synthesis, step 2 (rxn13823_c0), EC 1.1.1.399
   H2O + 2-amino-2-deoxyisochorismic acid → H+ + Pyruvate + trans-2,3-dihydro-3-hydroxyanthranilic acid  (cytosol)
   Genes: CP011968_1_474
   KEGG R11463; MetaNetX MNXR114758